One subsystem of blankName (saracardoso/Metabolic_Models), a genome-scale metabolic model of Homo sapiens: 62 reactions and 8 genes.

1. MAR00154, EC 3.1.2.2
   H2O + propanoyl-CoA → CoA + H+ + propanoate  (cytosol)
   Genes: ACOT7 or ACOT2 or ACOT9 or BAAT or ACOT4 or ACOT1 or ACOT6
   Evidence: PMID 11013297, 11013297
   Rhea 40104, 40103

2. MAR00189, EC 3.1.2.2
   H2O + lauroyl-CoA → CoA + H+ + lauric acid  (cytosol)
   Genes: ACOT7 or ACOT2 or BAAT or ACOT4 or ACOT1 or ACOT6 Closed in the default model.

3. MAR00193, EC 3.1.2.2
   H2O + tridecanoyl-CoA → CoA + H+ + tridecylic acid  (cytosol)
   Genes: ACOT7 or ACOT2 or BAAT or ACOT4 or ACOT1 or ACOT6 Closed in the default model.

4. MAR00197, EC 3.1.2.2
   H2O + myristoyl-CoA → CoA + H+ + myristic acid  (cytosol)
   Genes: ACOT7 or ACOT2 or BAAT or ACOT4 or ACOT1 or ACOT6 Closed in the default model.

5. MAR00201, EC 3.1.2.2
   (9E)-tetradecenoyl-CoA + H2O → (9E)-tetradecenoic acid + CoA + H+  (cytosol)
   Genes: ACOT7 or ACOT2 or BAAT or ACOT4 or ACOT1 or ACOT6 Closed in the default model.

6. MAR00206, EC 3.1.2.2
   (7Z)-tetradecenoyl-CoA + H2O → (7Z)-tetradecenoic acid + CoA + H+  (cytosol)
   Genes: ACOT7 or ACOT2 or BAAT or ACOT4 or ACOT1 or ACOT6 Closed in the default model.

7. MAR00210, EC 3.1.2.2
   5-tetradecenoyl-CoA + H2O → CoA + H+ + physeteric acid  (cytosol)
   Genes: ACOT7 or ACOT2 or BAAT or ACOT4 or ACOT1 or ACOT6 Closed in the default model.

8. MAR00214, EC 3.1.2.2
   H2O + pentadecanoyl-CoA → CoA + H+ + pentadecylic acid  (cytosol)
   Genes: ACOT7 or ACOT2 or BAAT or ACOT4 or ACOT1 or ACOT6 Closed in the default model.

9. MAR00223, EC 3.1.2.2
   H2O + palmitoyl-CoA → CoA + H+ + palmitate  (cytosol)
   Genes: ACOT7 or ACOT2 or BAAT or ACOT4 or ACOT1 or ACOT6
   KEGG R01274 Closed in the default model.

10. MAR00230, EC 3.1.2.2
   H2O + palmitoleoyl-CoA → CoA + H+ + palmitolate  (cytosol)
   Genes: ACOT7 or ACOT2 or BAAT or ACOT4 or ACOT1 or ACOT6 Closed in the default model.

11. MAR00234, EC 3.1.2.2
   7-hexadecenoyl-CoA + H2O → 7-palmitoleic acid + CoA + H+  (cytosol)
   Genes: ACOT7 or ACOT2 or BAAT or ACOT4 or ACOT1 or ACOT6 Closed in the default model.

12. MAR00238, EC 3.1.2.2
   H2O + heptadecanoyl-CoA → CoA + H+ + margaric acid  (cytosol)
   Genes: ACOT7 or ACOT2 or BAAT or ACOT4 or ACOT1 or ACOT6 Closed in the default model.

13. MAR00242, EC 3.1.2.2
   (10Z)-heptadecenoyl-CoA + H2O → (10Z)-heptadecenoic acid + CoA + H+  (cytosol)
   Genes: ACOT7 or ACOT2 or BAAT or ACOT4 or ACOT1 or ACOT6 Closed in the default model.

14. MAR00246, EC 3.1.2.2
   9-heptadecenoyl-CoA + H2O → 9-heptadecylenic acid + CoA + H+  (cytosol)
   Genes: ACOT7 or ACOT2 or BAAT or ACOT4 or ACOT1 or ACOT6 Closed in the default model.

15. MAR00250, EC 3.1.2.2
   H2O + stearoyl-CoA → CoA + H+ + stearate  (cytosol)
   Genes: ACOT7 or ACOT2 or BAAT or ACOT4 or ACOT1 or ACOT6
   Evidence: PMID 10092594, 9153233, 16103133, 16940157, 16103133, 16940157, 10578051, 16103133, 16940157, 16103133, 16940157, 16103133, 16940157, 16940157
   KEGG R08174; MetaNetX MNXR99133 Closed in the default model.

16. MAR00256, EC 3.1.2.2
   (13Z)-octadecenoyl-CoA + H2O → (13Z)-octadecenoic acid + CoA + H+  (cytosol)
   Genes: ACOT7 or ACOT2 or BAAT or ACOT4 or ACOT1 or ACOT6 Closed in the default model.

17. MAR00260, EC 3.1.2.2
   cis-vaccenoyl-CoA + H2O → cis-vaccenic acid + CoA + H+  (cytosol)
   Genes: ACOT7 or ACOT2 or BAAT or ACOT4 or ACOT1 or ACOT6 Closed in the default model.

18. MAR00264, EC 3.1.2.2
   H2O + oleoyl-CoA → CoA + H+ + oleate  (cytosol)
   Genes: ACOT7 or ACOT2 or BAAT or ACOT4 or ACOT1 or ACOT6
   MetaNetX MNXR99134

19. MAR00268, EC 3.1.2.2
   (9E)-octadecenoyl-CoA + H2O → CoA + elaidate + H+  (cytosol)
   Genes: ACOT7 or ACOT2 or BAAT or ACOT4 or ACOT1 or ACOT6 Closed in the default model.

20. MAR00272, EC 3.1.2.2
   (7Z)-octadecenoyl-CoA + H2O → (7Z)-octadecenoic acid + CoA + H+  (cytosol)
   Genes: ACOT7 or ACOT2 or BAAT or ACOT4 or ACOT1 or ACOT6 Closed in the default model.

21. MAR00276, EC 3.1.2.2
   (6Z,9Z)-octadecadienoyl-CoA + H2O → (6Z,9Z)-octadecadienoic acid + CoA + H+  (cytosol)
   Genes: ACOT7 or ACOT2 or BAAT or ACOT4 or ACOT1 or ACOT6 Closed in the default model.

22. MAR00280, EC 3.1.2.2
   H2O + nonadecanoyl-CoA → CoA + H+ + nonadecylic acid  (cytosol)
   Genes: ACOT7 or ACOT2 or BAAT or ACOT4 or ACOT1 or ACOT6 Closed in the default model.

23. MAR00284, EC 3.1.2.2
   eicosanoyl-CoA + H2O → CoA + eicosanoate + H+  (cytosol)
   Genes: ACOT7 or ACOT2 or BAAT or ACOT4 or ACOT1 or ACOT6
   Evidence: PMID 10092594, 9153233, 16103133, 16940157, 16103133, 16940157, 10578051, 16103133, 16940157, 16103133, 16940157, 16103133, 16940157, 16940157
   Rhea 40148, 40147; KEGG R08175; MetaNetX MNXR103462 Closed in the default model.

24. MAR00290, EC 3.1.2.2
   (13Z)-eicosenoyl-CoA + H2O → (13Z)-eicosenoic acid + CoA + H+  (cytosol)
   Genes: ACOT7 or ACOT2 or BAAT or ACOT4 or ACOT1 or ACOT6 Closed in the default model.

25. MAR00294, EC 3.1.2.2
   (11Z)-eicosenoyl-CoA + H2O → cis-gondoic acid + CoA + H+  (cytosol)
   Genes: ACOT7 or ACOT2 or BAAT or ACOT4 or ACOT1 or ACOT6
   KEGG R08186; MetaNetX MNXR103844 Closed in the default model.

26. MAR00298, EC 3.1.2.2
   9-eicosenoyl-CoA + H2O → 9-eicosenoic acid + CoA + H+  (cytosol)
   Genes: ACOT7 or ACOT2 or BAAT or ACOT4 or ACOT1 or ACOT6 Closed in the default model.

27. MAR00302, EC 3.1.2.2
   (8Z,11Z)-eicosadienoyl-CoA + H2O → 8,11-eicosadienoic acid + CoA + H+  (cytosol)
   Genes: ACOT7 or ACOT2 or BAAT or ACOT4 or ACOT1 or ACOT6 Closed in the default model.

28. MAR00306, EC 3.1.2.2
   (5Z,8Z,11Z)-eicosatrienoyl-CoA + H2O → CoA + H+ + mead acid  (cytosol)
   Genes: ACOT7 or ACOT2 or BAAT or ACOT4 or ACOT1 or ACOT6 Closed in the default model.

29. MAR00310, EC 3.1.2.2
   H2O + heneicosanoyl-CoA → CoA + H+ + henicosanoic acid  (cytosol)
   Genes: ACOT7 or ACOT2 or BAAT or ACOT4 or ACOT1 or ACOT6 Closed in the default model.

30. MAR00314, EC 3.1.2.2
   docosanoyl-CoA + H2O → behenic acid + CoA + H+  (cytosol)
   Genes: ACOT7 or ACOT2 or BAAT or ACOT4 or ACOT1 or ACOT6
   Evidence: PMID 10092594, 9153233, 16103133, 16940157, 16103133, 16940157, 10578051, 16103133, 16940157, 16103133, 16940157, 16103133, 16940157, 16940157
   KEGG R08184; MetaNetX MNXR103463 Closed in the default model.

31. MAR00320, EC 3.1.2.2
   (13Z)-docosenoyl-CoA + H2O → cis-erucic acid + CoA + H+  (cytosol)
   Genes: ACOT7 or ACOT2 or BAAT or ACOT4 or ACOT1 or ACOT6
   KEGG R08187; MetaNetX MNXR103845 Closed in the default model.

32. MAR00324, EC 3.1.2.2
   (11Z)-docosenoyl-CoA + H2O → cis-cetoleic acid + CoA + H+  (cytosol)
   Genes: ACOT7 or ACOT2 or BAAT or ACOT4 or ACOT1 or ACOT6 Closed in the default model.

33. MAR00328, EC 3.1.2.2
   H2O + tricosanoyl-CoA → CoA + H+ + tricosanoic acid  (cytosol)
   Genes: ACOT7 or ACOT2 or BAAT or ACOT4 or ACOT1 or ACOT6 Closed in the default model.

34. MAR00332, EC 3.1.2.2
   H2O + tetracosanoyl-CoA → CoA + H+ + lignocerate  (cytosol)
   Genes: ACOT7 or ACOT2 or BAAT or ACOT4 or ACOT1 or ACOT6
   Evidence: PMID 10092594, 9153233, 16103133, 16940157, 16103133, 16940157, 10578051, 16103133, 16940157, 16103133, 16940157, 16103133, 16940157, 16940157
   KEGG R08185; MetaNetX MNXR103464, MNXR111757 Closed in the default model.

35. MAR00338, EC 3.1.2.2
   (15Z)-tetracosenoyl-CoA + H2O → CoA + H+ + nervonic acid  (cytosol)
   Genes: ACOT7 or ACOT2 or BAAT or ACOT4 or ACOT1 or ACOT6
   KEGG R08188; MetaNetX MNXR103843 Closed in the default model.

36. MAR00342, EC 3.1.2.2
   H2O + hexacosanoyl-CoA → cerotic acid + CoA + H+  (cytosol)
   Genes: ACOT7 or ACOT2 or BAAT or ACOT4 or ACOT1 or ACOT6 Closed in the default model.

37. MAR00346, EC 3.1.2.2
   H2O + hexacosenoyl-CoA → CoA + H+ + ximenic acid  (cytosol)
   Genes: ACOT7 or ACOT2 or BAAT or ACOT4 or ACOT1 or ACOT6 Closed in the default model.

38. MAR00350, EC 3.1.2.2
   H2O + linolenoyl-CoA → CoA + H+ + linolenate  (cytosol)
   Genes: ACOT7 or ACOT2 or BAAT or ACOT4 or ACOT1 or ACOT6
   KEGG R08178 Closed in the default model.

39. MAR00354, EC 3.1.2.2
   (6Z,9Z,12Z,15Z)-octadecatetraenoyl-CoA + H2O → CoA + H+ + stearidonic acid  (cytosol)
   Genes: ACOT7 or ACOT2 or BAAT or ACOT4 or ACOT1 or ACOT6 Closed in the default model.

40. MAR00358, EC 3.1.2.2
   (8Z,11Z,14Z,17Z)-eicosatetraenoyl-CoA + H2O → CoA + H+ + omega-3-arachidonic acid  (cytosol)
   Genes: ACOT7 or ACOT2 or BAAT or ACOT4 or ACOT1 or ACOT6 Closed in the default model.

41. MAR00362, EC 3.1.2.2
   (5Z,8Z,11Z,14Z,17Z)-eicosapentaenoyl-CoA + H2O → CoA + EPA + H+  (cytosol)
   Genes: ACOT7 or ACOT2 or BAAT or ACOT4 or ACOT1 or ACOT6
   KEGG R08179 Closed in the default model.

42. MAR00366, EC 3.1.2.2
   (7Z,10Z,13Z,16Z,19Z)-docosapentaenoyl-CoA + H2O → CoA + DPA + H+  (cytosol)
   Genes: ACOT7 or ACOT2 or BAAT or ACOT4 or ACOT1 or ACOT6
   KEGG R08189 Closed in the default model.

43. MAR00370, EC 3.1.2.2
   (9Z,12Z,15Z,18Z,21Z)-tetracosapentaenoyl-CoA + H2O → (9Z,12Z,15Z,18Z,21Z)-TPA + CoA + H+  (cytosol)
   Genes: ACOT7 or ACOT2 or BAAT or ACOT4 or ACOT1 or ACOT6 Closed in the default model.

44. MAR00374, EC 3.1.2.2
   (6Z,9Z,12Z,15Z,18Z,21Z)-tetracosahexaenoyl-CoA + H2O → (6Z,9Z,12Z,15Z,18Z,21Z)-THA + CoA + H+  (cytosol)
   Genes: ACOT7 or ACOT2 or BAAT or ACOT4 or ACOT1 or ACOT6 Closed in the default model.

45. MAR00378, EC 3.1.2.2
   (4Z,7Z,10Z,13Z,16Z,19Z)-docosahexaenoyl-CoA + H2O → CoA + DHA + H+  (cytosol)
   Genes: ACOT7 or ACOT2 or BAAT or ACOT4 or ACOT1 or ACOT6
   KEGG R08180 Closed in the default model.

46. MAR00382, EC 3.1.2.2
   (11Z,14Z,17Z)-eicosatrienoyl-CoA + H2O → (11Z,14Z,17Z)-eicosatrienoic acid + CoA + H+  (cytosol)
   Genes: ACOT7 or ACOT2 or BAAT or ACOT4 or ACOT1 or ACOT6
   KEGG R08192 Closed in the default model.

47. MAR00386, EC 3.1.2.2
   13,16,19-docosatrienoyl-CoA + H2O → 13,16,19-docosatrienoic acid + CoA + H+  (cytosol)
   Genes: ACOT7 or ACOT2 or BAAT or ACOT4 or ACOT1 or ACOT6 Closed in the default model.

48. MAR00390, EC 3.1.2.2
   10,13,16,19-docosatetraenoyl-CoA + H2O → 10,13,16,19-docosatetraenoic acid + CoA + H+  (cytosol)
   Genes: ACOT7 or ACOT2 or BAAT or ACOT4 or ACOT1 or ACOT6 Closed in the default model.

49. MAR00394, EC 3.1.2.2
   12,15,18,21-tetracosatetraenoyl-CoA + H2O → 12,15,18,21-tetracosatetraenoic acid + CoA + H+  (cytosol)
   Genes: ACOT7 or ACOT2 or BAAT or ACOT4 or ACOT1 or ACOT6 Closed in the default model.

50. MAR00398, EC 3.1.2.2
   H2O + linoleoyl-CoA → CoA + H+ + linoleate  (cytosol)
   Genes: ACOT7 or ACOT2 or BAAT or ACOT4 or ACOT1 or ACOT6
   KEGG R08177 Closed in the default model.

51. MAR00402, EC 3.1.2.2
   gamma-linolenoyl-CoA + H2O → CoA + gamma-linolenate + H+  (cytosol)
   Genes: ACOT7 or ACOT2 or BAAT or ACOT4 or ACOT1 or ACOT6
   KEGG R08181 Closed in the default model.

52. MAR00406, EC 3.1.2.2
   dihomo-gamma-linolenoyl-CoA + H2O → CoA + dihomo-gamma-linolenate + H+  (cytosol)
   Genes: ACOT7 or ACOT2 or BAAT or ACOT4 or ACOT1 or ACOT6
   KEGG R08182 Closed in the default model.

53. MAR00410, EC 3.1.2.2
   arachidonyl-CoA + H2O → arachidonate + CoA + H+  (cytosol)
   Genes: ACOT7 or ACOT2 or BAAT or ACOT4 or ACOT1 or ACOT6
   KEGG R08183 Closed in the default model.

54. MAR00414, EC 3.1.2.2
   (7Z,10Z,13Z,16Z)-docosatetraenoyl-CoA + H2O → adrenic acid + CoA + H+  (cytosol)
   Genes: ACOT7 or ACOT2 or BAAT or ACOT4 or ACOT1 or ACOT6
   KEGG R08191 Closed in the default model.

55. MAR00418, EC 3.1.2.2
   (9Z,12Z,15Z,18Z)-tetracosatetraenoyl-CoA + H2O → (9Z,12Z,15Z,18Z)-TTA + CoA + H+  (cytosol)
   Genes: ACOT7 or ACOT2 or BAAT or ACOT4 or ACOT1 or ACOT6 Closed in the default model.

56. MAR00422, EC 3.1.2.2
   (6Z,9Z,12Z,15Z,18Z)-tetracosapentaenoyl-CoA + H2O → (6Z,9Z,12Z,15Z,18Z)-TPA + CoA + H+  (cytosol)
   Genes: ACOT7 or ACOT2 or BAAT or ACOT4 or ACOT1 or ACOT6 Closed in the default model.

57. MAR00426, EC 3.1.2.2
   (4Z,7Z,10Z,13Z,16Z)-docosapentaenoyl-CoA + H2O → (4Z,7Z,10Z,13Z,16Z)-DPA + CoA + H+  (cytosol)
   Genes: ACOT7 or ACOT2 or BAAT or ACOT4 or ACOT1 or ACOT6 Closed in the default model.

58. MAR00430, EC 3.1.2.2
   (11Z,14Z)-eicosadienoyl-CoA + H2O → (11Z,14Z)-eicosadienoic acid + CoA + H+  (cytosol)
   Genes: ACOT7 or ACOT2 or BAAT or ACOT4 or ACOT1 or ACOT6
   KEGG R08190 Closed in the default model.

59. MAR00434, EC 3.1.2.2
   (13Z,16Z)-docosadienoyl-CoA + H2O → (13Z,16Z)-docosadienoic acid + CoA + H+  (cytosol)
   Genes: ACOT7 or ACOT2 or BAAT or ACOT4 or ACOT1 or ACOT6
   KEGG R08273 Closed in the default model.

60. MAR00438, EC 3.1.2.2
   10,13,16-docosatrienoyl-CoA + H2O → 10,13,16-docosatriynoic acid + CoA + H+  (cytosol)
   Genes: ACOT7 or ACOT2 or BAAT or ACOT4 or ACOT1 or ACOT6 Closed in the default model.

61. MAR03475, EC 3.1.2.27
   acetyl-CoA + H2O → acetate + CoA + H+  (peroxisome)
   Genes: ACOT8
   Evidence: PMID 10092594, 16756494
   Rhea 20290, 20289; KEGG R00227; MetaNetX MNXR95363

62. MAR03477
   formyl-CoA + H2O → CoA + formate + H+  (cytosol)
   Evidence: PMID 9166898
   Rhea 19742, 19741; KEGG R00521; MetaNetX MNXR99473

Genes: ACOT7, ACOT2, ACOT9, BAAT, ACOT4, ACOT1, ACOT6, ACOT8

Subsystem: Acyl-CoA hydrolysis